One subsystem of sMtb_BiGG_Identifiers (Braden-Griebel/mycogeneexplorer), a genome-scale metabolic model of Mycobacterium tuberculosis H37Rv: 4 reactions and 6 genes.
The model file names no subsystems; reactions are grouped by the subsystem or pathway that their identifiers have in BiGG, VMH, KEGG or MetaCyc, so a group may be only a fragment of its pathway.

1. Isocitrate lyase, EC 4.1.3.1
   Isocitrate => Glyoxylate + Succinate  (cytosol)
   Genes: icl1 or (aceAa and aceAb)

2. malate synthase, EC 2.3.3.9
   Acetyl-CoA + Glyoxylate + Water => Coenzyme A + (S)-Malate  (cytosol)
   Genes: glcB

3. malic enzyme (NAD), EC 1.1.1.38, 1.1.1.39
   (S)-Malate + NAD+ <=> CO2 + H+ + NADH + Pyruvate  (cytosol)
   Genes: mez

4. inorganic diphosphatase, EC 3.6.1.1
   Water + Diphosphate => 2 Orthophosphate  (cytosol)
   Genes: ppa

Genes: icl1, aceAa, aceAb, glcB, mez, ppa

Subsystem: Anaplerotic Reactions